GCF_027695885.1 (pascalaldo/bigg_models_data): Metabolite Repair
Organism: an organism or community that the file does not name
6 reactions and 1 gene.
The model file names no subsystems; reactions are grouped by the subsystem or pathway that their identifiers have in BiGG, VMH, KEGG or MetaCyc, so a group may be only a fragment of its pathway.

1. NADH hydratase
   H2O + NADH -> (R)-NADHX  (cytosol)
   Genes: none (spontaneous)

2. NADHX epimerase
   Adenosine 5'-(3-{5-[(2S)-5-carbamoyl-2-hydroxy-3,4-dihydropyridin-1-yl]-5-deoxy-?-D-ribofuranosyl} dihydrogen diphosphate) <-> (R)-NADHX  (cytosol)
   Genes: CLOINNGCF_027695885_10855

3. NADHX dehydratase
   ADP + Adenosine 5'-(3-{5-[(2S)-5-carbamoyl-2-hydroxy-3,4-dihydropyridin-1-yl]-5-deoxy-?-D-ribofuranosyl} dihydrogen diphosphate) -> AMP + H+ + NADH + Phosphate  (cytosol)
   Genes: CLOINNGCF_027695885_10855

4. NADPH hydratase
   H2O + NADPH -> (R)-NADPHX  (cytosol)
   Genes: none (spontaneous)

5. NADPHX epimerase
   (R)-NADPHX <-> (S)-NADPHX  (cytosol)
   Genes: CLOINNGCF_027695885_10855

6. NADPHX dehydratase
   ADP + (S)-NADPHX -> AMP + H+ + NADPH + Phosphate  (cytosol)
   Genes: CLOINNGCF_027695885_10855